Thiomicrospira_crunogena_XCL-2_SEED_model (yw595/SEED): Exchange and demand reactions
Organism: Hydrogenovibrio crunogenus
51 reactions.

Boundary reactions, extracellular, both ways: Mg_Mg; ala-L-Thr-L; Thiamine phosphate; Phenylpropanoate; Heme; Urea; Na+_Na; H+; met-L-ala-L; Zn2+; Gly-Leu; Co2+; Gly-Gln; Ca2+; Ala-Leu; H2O; O2; ala-L-glu-L; chromate; Cu2+; Glycine; Cd2+; gly-asp-L; Gly-Cys; gly-pro-L; CO2; Hg2+; Sulfate; L-alanylglycine; K+; L-Glutamate; Ala-His; Gly-Phe; Spermidine; Ferrichrome; Cl-; ala-L-asp-L; Phosphate; Gly-Tyr; gly-glu-L; NH3; gly-asn-L; fe3; Fe2+; Folate; Pb; Mn2+; Cys-Gly; Ala-Gln; Gly-Met.
Boundary reactions, cytosol, both ways: Biomass.